One subsystem of AGORA2 Staphylococcus epidermidis M23864W2grey, a genome-scale metabolic model of Staphylococcus epidermidis M23864W2grey, version 2.01: 7 reactions and 17 genes.

reaction | equation | compartment | EC | gene rule | PMID
(2E,6E)-farnesyl-diphosphate diphosphate-lyase(alpha-farnesene-forming) | Farnesyl diphosphate ⇌ alpha-Farnesene + Diphosphate | cytosol | - | HMPREF0794_RS09625 or aroC [WP_001831020.1] | -
Hydroxymethylglutaryl CoA reductase (ir) | 2 proton + Hydroxymethylglutaryl-CoA + 2 Nicotinamide adenine dinucleotide - reduced → Coenzyme A + (R)-mevalonate + 2 Nicotinamide adenine dinucleotide | cytosol | 1.1.1.88 | HMPREF0794_RS06445 | -
Mevalonate Kinase (ATP) Cytosol | ATP + (R)-mevalonate → (R)-5-phosphonatomevalonate(3-) + ADP + proton | cytosol | - | (WP_002445774.1 or HMPREF0794_RS03980) or (WP_002457063.1 or HMPREF0794_RS01170) | -
Phosphomevalonate Kinase, Cytosol | (R)-5-phosphonatomevalonate(3-) + ATP → (R)-5-Diphosphomevalonate + ADP | cytosol | - | HMPREF0794_RS03970 or EQW00_RS10825 [WP_001832075.1] | -
Diphosphomevalonate Decarboxylase, Cytosol | (R)-5-Diphosphomevalonate + ATP → ADP + Carbon dioxide + Isopentenyl diphosphate + hydrogenphosphate | cytosol | - | (HMPREF0794_RS03975 or WP_002469363.1) or WP_002468824.1 | -
Isopentenyl-Diphosphate D-Isomerase | Isopentenyl diphosphate ⇌ Dimethylallyl diphosphate | cytosol | 5.3.3.2 | HMPREF0794_RS05550 or HMPREF0794_RS07275 | -
Hydroxymethylglutaryl CoA synthase | Coenzyme A + proton + Hydroxymethylglutaryl-CoA ⇌ Acetoacetyl-CoA + Acetyl-CoA + Water | cytosol | 2.3.3.10 | WP_001832323.1 or HMPREF0794_RS06440 or HMPREF0794_RS05020 | -

Genes: HMPREF0794_RS03975, WP_002469363.1, WP_002468824.1, HMPREF0794_RS09625, aroC, HMPREF0794_RS06445, WP_001832323.1, HMPREF0794_RS06440, HMPREF0794_RS05020, HMPREF0794_RS05550, HMPREF0794_RS07275, WP_002445774.1, HMPREF0794_RS03980, WP_002457063.1, HMPREF0794_RS01170, HMPREF0794_RS03970, EQW00_RS10825

Subsystem: Squalene and cholesterol synthesis